One subsystem of iPfu, Genome-scale metabolic model of Pyrococcus furiosus Strain DSM 3638 (zhanglab/GEM-iPfu), a genome-scale metabolic model of an organism or community that the file does not name: 9 reactions and 3 genes.

1. Maltodextrin phosphorylase (MalP), EC 2.4.1.1
   Phosphate + Maltose => D-Glucose + D-Glucose 1-phosphate (G1P)  (cytosol)
   Genes: PF1535
   Evidence: PMID 16513741, 18087736, 19054743
   Note: "R01555 in KEGG used C00663 to represent D-Glucose 1-phosphate, the alpha style of C00103; here we used C00103 to represent D-Glucose 1-phosphate to keep consistent to the rest of the reaction. Additionally, constrained to monodirectional to fix loop; consistent with phsiological role of the enzyme (pmid:16513741)"

2. D-Glucoside glucohydrolase, EC 3.2.1.21
   H2O + beta-D-Glucoside <=> D-Glucose + ROH  (cytosol)
   Genes: PF0442

3. Alpha-glucan starch phosphorylase (GlgP), EC 2.4.1.1
   4 Phosphate + Starch (n=4) => 4 D-Glucose 1-phosphate (G1P) + Amylose(n=4)  (cytosol)
   Genes: PF1535
   Evidence: PMID 18087736, 19054743
   Note: "Constrained to monodirectional to fix loop; consistent with physiological role of the enzyme in starch degradation"

4. Alpha-glucan amylose phosphorylase (GlgP), EC 2.4.1.1
   4 Phosphate + Amylose(n=4) => H2O + 4 D-Glucose 1-phosphate (G1P)  (cytosol)
   Genes: PF1535
   Evidence: PMID 16513741, 18087736, 19054743
   Note: "Alpha-glucan phosphorylase catalyzes the reversible cleavage of alpha-1-4-linked glucose polymers into alpha-D-glucose-1-phosphate; the real equation should be Amylose1 + Orthophosphate <=> Amylose2 + D-Glucose 1-phosphate, where the Amylose1 is (C6H10O5)n, Amylose2 is (C6H10O5)n-1. Here the formula of amylose is simplified as n=4. Constrained to monodirectional to fix loop; consistent with its physiological role (pmid:16513741)"

5. Cellohexaose glucohydrolase, Thermostable beta-1,4 bond endoglucanase (EglA)
   H2O + Cellohexaose => D-Glucose + Cellopentaose  (cytosol)
   Genes: PF0854
   Evidence: PMID 9864341

6. Cellopentaose glucohydrolase, Thermostable beta-1,4 bond endoglucanase (EglA)
   H2O + Cellopentaose => D-Glucose + Cellotetraose  (cytosol)
   Genes: PF0854
   Evidence: PMID 9864341

7. Cellotetraose glucohydrolase, Thermostable beta-1,4 bond endoglucanase (EglA)
   H2O + Cellotetraose => D-Glucose + Cellotriose  (cytosol)
   Genes: PF0854
   Evidence: PMID 9864341

8. Cellotriose glucohydrolase, Thermostable beta-1,4 bond endoglucanase (EglA)
   H2O + Cellotriose => D-Glucose + Cellobiose  (cytosol)
   Genes: PF0854
   Evidence: PMID 9864341

9. Cellobiose glucohydrolase, Thermostable beta-1,4 bond endoglucanase (EglA) or GH family 1 beta-glucosidase (BGL)
   H2O + Cellobiose => 2 D-Glucose  (cytosol)
   Genes: PF0854
   Evidence: PMID 9864341, 25209501

Genes: PF0854, PF1535, PF0442

Subsystem: "Starch and sucrose metabolism"